Novobiocin biosynthesis - Burkholderia plantarii PG1
KEGG pathway bgp00401
Organism: Burkholderia plantarii PG1 (Prokaryotes > Bacteria > Betaproteobacteria > Burkholderia)
Projected from a reference pathway through KEGG orthologs, so not all of it need apply to this organism.
Class: Metabolism > Biosynthesis of other secondary metabolites

## Reactions
  L-Tyrosine <=> 3-(4-Hydroxyphenyl)pyruvate. L-Tyrosine + 2-Oxoglutarate <=> 3-(4-Hydroxyphenyl)pyruvate + L-Glutamate (R00734, EC 2.6.1.57, 2.6.1.9). Catalysed by histidinol-phosphate aminotransferase: hisC1 (BGL_1c03260), hisC2 (BGL_1c31590), hisC3 (BGL_1c33050), hisC (BGL_2c20570); aromatic-amino-acid transaminase: tyrB (BGL_2c12810).
  Prephenate => 3-(4-Hydroxyphenyl)pyruvate. Prephenate + NAD+ <=> 3-(4-Hydroxyphenyl)pyruvate + CO2 + NADH + H+ (R01728, EC 1.3.1.12). Catalysed by prephenate dehydrogenase: tyrA (BGL_1c09120).
